Tyrosine metabolism in Bacteroides fragilis 2 (metagenomic species pangenome msp_0033)
Subsystem of Gut microbiome atlas model msp_0033, a genome-scale metabolic model of Bacteroides fragilis 2 (metagenomic species pangenome msp_0033). It holds 3 reactions.
The model file names no subsystems; reactions are grouped by the subsystem or pathway that their identifiers have in BiGG, VMH, KEGG or MetaCyc, so a group may be only a fragment of its pathway.

1. 3-Fumarylpyruvate acylhydrolase, EC 3.7.1.5
   H2O + 3-Fumarylpyruvate => Pyruvate + H+ + Fumarate  (cytosol)

2. 4-Hydroxyphenylacetate:CoA ligase (AMP-forming), EC 6.2.1.30, 6.2.1.-
   ATP + CoA + H+ + 4-Hydroxyphenylacetate => PPi + AMP + 4-Hydroxyphenylacetyl-CoA  (cytosol)

3. 3,4-Dihydroxyphenylethyleneglycol:NAD+ oxidoreductase, EC 1.1.1.1
   NADH + H+ + 3,4-Dihydroxymandelaldehyde => NAD + 3,4-Dihydroxyphenylethyleneglycol  (cytosol)